Biotin metabolism in Paenibacillus mucilaginosus (strain KNP414)
Subsystem of Path2Models BMID000000141518, a genome-scale metabolic model of Paenibacillus mucilaginosus (strain KNP414). It holds 18 reactions and 24 genes.
The model assigns no subsystems; reactions are grouped by the KEGG pathway of their KEGG reaction, so a group may be only a fragment of its pathway. Arrows are two-way because the pipeline did not curate directions.

- H(+) + AMP + Holo-[carboxylase] <-> biotinyl-5'-AMP + Apo-[carboxylase] in the intracellular. Biotinyl-5'-AMP:apo-[carboxylase] ligase (AMP-forming) (EC 6.3.4.10, 6.3.4.11, 6.3.4.15, 6.3.4.9), encoded by KNP414_02821.
- H(+) + ATP + biotin <-> diphosphate(3-) + biotinyl-5'-AMP in the intracellular. biotin:CoA ligase (AMP-forming) (EC 6.2.1.11, 6.3.4.10, 6.3.4.11, 6.3.4.15, 6.3.4.9), encoded by KNP414_02821.
- diphosphate(3-) + AMP + pimeloyl-CoA(5-) <-> CoA + pimelate(2-) + ATP in the intracellular. 6-Carboxyhyxanoate:CoA ligase (AMP-forming) (EC 6.2.1.14), encoded by MetaCyc_GJD1_575_MONOMER.
- 3 H(+) + dethiobiotin(1-) + ADP + phosphate <-> 7,8-diaminononanoate cation + CO(2) + ATP in the intracellular. 7,8-Diaminononanoate:carbon-dioxide cyclo-ligase (EC 6.3.3.3), encoded by KNP414_00573 or MetaCyc_GJD1_573_MONOMER.
- H(+) + L-alanine zwitterion + pimeloyl-CoA(5-) <-> 8-amino-7-oxononanoic acid zwitterion + CoA + CO(2) in the intracellular. 6-Carboxyhexanoyl-CoA:L-alanine C-carboxyhexanoyltransferase (decarboxylating) (EC 2.3.1.47), encoded by KNP414_00575 or MetaCyc_GJD1_575_MONOMER.
- 8-amino-7-oxononanoic acid zwitterion + S-adenosyl-L-methionine <-> 7,8-diaminononanoate cation + S-adenosyl-4-methylthio-2-oxobutanoate in the intracellular. S-Adenosyl-L-methionine:8-amino-7-oxononanoate aminotransferase (EC 2.6.1.62), encoded by KNP414_00521 or MetaCyc_GJD1_521_MONOMER.
- 8-amino-7-oxononanoic acid zwitterion + CO(2) + holo-[acyl-carrier protein] <-> Pimelyl-[acyl-carrier protein] + L-alanine zwitterion in the intracellular. RXN-11484.c (EC 2.3.1.47), encoded by KNP414_00575.
- Pimelyl-[acyl-carrier protein] + methanol <-> Pimelyl-[acyl-carrier protein] methyl ester + H2O in the intracellular. pimelyl-[acyl-carrier protein] methyl ester hydrolase (EC 3.1.1.85), encoded by KNP414_00576.
- H(+) + NADPH + Enoylpimeloyl-[acp] methyl ester <-> Pimelyl-[acyl-carrier protein] methyl ester + NADP(+) in the intracellular. pimelyl-[acyl-carrier protein]-methyl-ester:NADP+ oxidoreductase (EC 1.3.1.10), encoded by KNP414_00551.
- H(+) + NADPH + 3-Ketoglutaryl-[acp] methyl ester <-> NADP(+) + 3-Hydroxyglutaryl-[acp] methyl ester in the intracellular. 3-hydroxyglutaryl-[acp]-methyl-ester:NADP+ oxidoreductase (EC 1.1.1.100), encoded by KNP414_01358 or KNP414_01928 or KNP414_03731 or KNP414_04480 or KNP414_04772 or KNP414_05748 or KNP414_05859 or KNP414_06264 or KNP414_07887.
- H2O + Enoylglutaryl-[acp] methyl ester <-> 3-Hydroxyglutaryl-[acp] methyl ester in the intracellular. 3-hydroxyglutaryl-[acp]-methyl-ester hydro-lyase (EC 4.2.1.59), encoded by KNP414_00080.
- H(+) + NADPH + Enoylglutaryl-[acp] methyl ester <-> NADP(+) + Glutaryl-[acp] methyl ester in the intracellular. glutaryl-[acp]-methyl-ester:NADP+ oxidoreductase (EC 1.3.1.10), encoded by KNP414_00551.
- CO(2) + holo-[acyl-carrier protein] + 3-Ketopimeloyl-[acp] methyl ester <-> carboxyacetyl-[acyl-carrier protein] + Glutaryl-[acp] methyl ester in the intracellular. glutaryl-[acp]-methyl-ester:malonyl-[acyl-carrier protein] C-acyltransferase (decarboxylating) (EC 2.3.1.179, 2.3.1.41), encoded by KNP414_04478 or KNP414_05157 or KNP414_05857.
- H(+) + S-adenosyl-L-homocysteine + Malonyl-[acp] methyl ester <-> S-adenosyl-L-methionine + carboxyacetyl-[acyl-carrier protein] in the intracellular. S-adenosyl-L-methionine:malonyl-CoA O-methyltransferase (EC 2.1.1.197), encoded by KNP414_00577.
- 2 H(+) + dethiobiotin(1-) + 2 S-adenosyl-L-methionine + 2 e(-) + a sulfur acceptor <-> biotin + 2 5'-deoxyadenosine + 2 L-methionine zwitterion in the intracellular. dethiobiotin:sulfur sulfurtransferase (EC 2.8.1.6), encoded by KNP414_00574.
- CO(2) + holo-[acyl-carrier protein] + 3-Ketoglutaryl-[acp] methyl ester <-> carboxyacetyl-[acyl-carrier protein] + Malonyl-[acp] methyl ester in the intracellular. malonyl-[acyl-carrier protein]-methyl-ester:malonyl-[acyl-carrier protein] C-acyltransferase (EC 2.3.1.179, 2.3.1.41), encoded by KNP414_04478 or KNP414_05157 or KNP414_05857.
- H(+) + NADPH + 3-Ketopimeloyl-[acp] methyl ester <-> NADP(+) + 3-Hydroxypimeloyl-[acp] methyl ester in the intracellular. 3-hydroxypimeloyl-[acp]-methyl-ester:NADP+ oxidoreductase (EC 1.1.1.100), encoded by KNP414_01358 or KNP414_01928 or KNP414_03731 or KNP414_04480 or KNP414_04772 or KNP414_05748 or KNP414_05859 or KNP414_06264 or KNP414_07887.
- H2O + Enoylpimeloyl-[acp] methyl ester <-> 3-Hydroxypimeloyl-[acp] methyl ester in the intracellular. 3-hydroxypimeloyl-[acp]-methyl-ester hydro-lyase (EC 4.2.1.59), encoded by KNP414_00080.